One subsystem of Path2Models BMID000000140563, a genome-scale metabolic model of Kineococcus radiotolerans (strain ATCC BAA-149 / DSM 14245 / SRS30216): 6 reactions and 24 genes.
The model assigns no subsystems; reactions are grouped by the KEGG pathway of their KEGG reaction, so a group may be only a fragment of its pathway. Arrows are two-way because the pipeline did not curate directions.

1. UDP-N-acetylmuramoyl-L-alanine:D-glutamate ligase(ADP-forming), EC 6.3.2.9
   H(+) + ADP + phosphate + UDP-N-acetylmuramoyl-L-alanyl-D-glutamate(4-) <-> UDP-N-acetylmuramoyl-L-alaninate(3-) + ATP + D-glutamate  (intracellular)
   Genes: Krad_3201 or MetaCyc_GI4N_3590_MONOMER

2. glutamate racemase, EC 5.1.1.3
   L-glutamate <-> D-glutamate  (intracellular)
   Genes: Krad_3764 or MetaCyc_GI4N_3014_MONOMER

3. UDP-N-acetylmuramate:L-alanine ligase (ADP-forming), EC 6.3.2.8
   H(+) + UDP-N-acetylmuramoyl-L-alaninate(3-) + ADP + phosphate <-> ATP + L-alanine zwitterion + UDP-N-acetyl-alpha-D-muramate  (intracellular)
   Genes: Krad_3198 or MetaCyc_GI4N_3593_MONOMER

4. L-Glutamine amidohydrolase, EC 1.4.1.13, 1.4.7.1, 3.5.1.2, 3.5.1.38, 4.3.3.6, 6.3.5.4, 6.3.5.5
   H2O + L-glutamine zwitterion <-> NH4(+) + L-glutamate  (intracellular)
   Genes: Krad_1637 or Krad_3291 or Krad_3296 or Krad_4424 or MetaCyc_GI4N_1707_MONOMER or MetaCyc_GI4N_2190_MONOMER or MetaCyc_GI4N_2862_MONOMER or MetaCyc_GI4N_3175_MONOMER or MetaCyc_GI4N_3389_MONOMER or MetaCyc_GI4N_3739_MONOMER or MetaCyc_GI4N_3798_MONOMER or MetaCyc_GI4N_3839_MONOMER or MetaCyc_GI4N_3797_MONOMER or MetaCyc_GI4N_3838_MONOMER

5. L-glutamate:NAD+ oxidoreductase (deaminating), EC 1.4.1.2, 1.4.1.3, 1.4.1.4
   H2O + NAD(+) + L-glutamate <-> H(+) + NADH(2-) + NH4(+) + 2-oxoglutarate  (intracellular)
   Genes: Krad_3797 or Krad_2960 or Krad_2961 or MetaCyc_GI4N_2980_MONOMER

6. L-Glutamate:NADP+ oxidoreductase (deaminating), EC 1.4.1.13, 1.4.1.2, 1.4.1.3, 1.4.1.4
   H2O + NADP(+) + L-glutamate <-> H(+) + NH4(+) + 2-oxoglutarate + NADPH  (intracellular)
   Genes: Krad_2960 or Krad_2961 or Krad_3797 or MetaCyc_GI4N_3839_MONOMER

Genes: Krad_3797, Krad_2960, Krad_2961, MetaCyc_GI4N_2980_MONOMER, Krad_3198, MetaCyc_GI4N_3593_MONOMER, Krad_3201, MetaCyc_GI4N_3590_MONOMER, Krad_3764, MetaCyc_GI4N_3014_MONOMER, Krad_1637, Krad_3291, Krad_3296, Krad_4424, MetaCyc_GI4N_1707_MONOMER, MetaCyc_GI4N_2190_MONOMER, MetaCyc_GI4N_2862_MONOMER, MetaCyc_GI4N_3175_MONOMER, MetaCyc_GI4N_3389_MONOMER, MetaCyc_GI4N_3739_MONOMER, MetaCyc_GI4N_3798_MONOMER, MetaCyc_GI4N_3839_MONOMER, MetaCyc_GI4N_3797_MONOMER, MetaCyc_GI4N_3838_MONOMER

Subsystem: D-Glutamine and D-glutamate metabolism